One subsystem of AGORA2 Staphylococcus aureus M0633, a genome-scale metabolic model of Staphylococcus aureus M0633, version 2.01: 3 reactions and 4 genes.

1. 4-Hydroxy-L-threonine synthase, EC 4.2.3.1
   H2O + O-Phospho-4-hydroxy-L-threonine => 4-Hydroxy-L-threonine + phosphate  (cytosol)
   Genes: UIQ_RS10065

2. Erythronate 4-phosphate (4per) dehydrogenase, EC 1.1.1.290
   4-Phospho-D-erythronate + NAD+ <=> H+ + NADH + 2-Oxo-3-hydroxy-4-phosphobutanoate  (cytosol)
   Genes: 1158539.3.1742_4.peg

3. Pyridoxine biosynthesis glutamine amidotransferase, EC 2.4.2.-
   Glyceraldehyde 3-phosphate + L-glutamine + D-ribulose 5-phosphate(2-) => L-glutamate + 3 H2O + H+ + phosphate + Pyridoxal 5-phosphate  (cytosol)
   Genes: UIQ_RS05685 or UIQ_RS05680

Subsystem: Vitamin B6 metabolism